Glycolysis / Gluconeogenesis in uncultured Ruminococcus sp.
Subsystem of 165186.0 (lanl/friendlyNets), a genome-scale metabolic model of uncultured Ruminococcus sp.. It holds 17 reactions and 53 genes.
The model file names no subsystems; reactions are grouped by the subsystem or pathway that their identifiers have in BiGG, VMH, KEGG or MetaCyc, so a group may be only a fragment of its pathway.

- Oxaloacetate + ATP -> CO2 + Phosphoenolpyruvate + ADP in the cytosol. ATP:oxaloacetate carboxy-lyase (transphosphorylating;phosphoenolpyruvate-forming) (EC 4.1.1.49), encoded by SCI11219.1 or SCI59990.1.
- 2-Phospho-D-glycerate <-> H2O + Phosphoenolpyruvate in the cytosol. 2-phospho-D-glycerate hydro-lyase (phosphoenolpyruvate-forming) (EC 4.2.1.11), encoded by SCJ68202.1 or SCJ60410.1.
- H2O + Salicin-6P -> beta-D-Glucose 6-phosphate + Saligenin in the cytosol. Salicin 6-phosphate glucohydrolase (EC 3.2.1.86), encoded by SCI83401.1 or SCJ69145.1 or SCI52100.1 or SCI21782.1 or SCI40490.1 or SCI42514.1 or SCJ60347.1.
- beta-D-Glucose 6-phosphate <-> D-fructose-6-phosphate in the cytosol. beta-D-Glucose 6-phosphate ketol-isomerase (EC 5.3.1.9), encoded by SCJ14015.1 or SCI64370.1.
- NAD + Phosphate + Glyceraldehyde3-phosphate <-> 1,3-Bisphospho-D-glycerate + NADH + H+ in the cytosol. D-Glyceraldehyde-3-phosphate:NAD+ oxidoreductase(phosphorylating) (EC 1.2.1.12, 1.2.1.59), encoded by SCI22017.1 or SCI77758.1.
- ATP + 3-Phosphoglycerate <-> ADP + 1,3-Bisphospho-D-glycerate in the cytosol. ATP:3-phospho-D-glycerate 1-phosphotransferase (EC 2.7.2.3), encoded by SCI22041.1 or SCI77684.1.
- NAD + L-Lactate <-> NADH + Pyruvate + H+ in the cytosol. (S)-Lactate:NAD+ oxidoreductase (EC 1.1.1.27), encoded by SCI16915.1 or SCI92879.1 or SCJ32392.1 or SCI64587.1 or SCI84959.1 or SCI81696.1 or SCI11394.1.
- ATP + Pyruvate -> ADP + Phosphoenolpyruvate + H+ in the cytosol. ATP:pyruvate 2-O-phosphotransferase (EC 2.7.1.40), encoded by SCI64701.1 or SCI79944.1.
- Pyruvate + TPP + H+ -> 2-Hydroxyethyl-ThPP + CO2 in the cytosol. pyruvate:thiamin diphosphate acetaldehydetransferase (decarboxylating) (EC 1.2.4.1, 2.2.1.6, 4.1.1.1), encoded by (SCI23240.1 or SCJ37769.1 or SCI45166.1) and (SCI80970.1 or SCJ37749.1 or SCI45140.1 or SCI13525.1).
- CoA + Pyruvate + 2 Oxidizedferredoxin -> CO2 + Acetyl-CoA + H+ + 2 Reducedferredoxin in the cytosol. pyruvate:ferredoxin 2-oxidoreductase (CoA-acetylating) (EC 1.2.7.-, 1.2.7.1), encoded by SCJ11877.1 or SCJ11813.1 or SCJ11848.1 or SCJ11897.1.
- Glyceraldehyde3-phosphate <-> Glycerone-phosphate in the cytosol. D-glyceraldehyde-3-phosphate aldose-ketose-isomerase (EC 5.3.1.1), encoded by SCI22063.1 or SCI77657.1.
- H2O + Arbutin-6P -> Quinol + beta-D-Glucose 6-phosphate in the cytosol. Arbutin 6-phosphate glucohydrolase (EC 3.2.1.86), encoded by SCI83401.1 or SCJ69145.1 or SCI52100.1 or SCI21782.1 or SCI40490.1 or SCI42514.1 or SCJ60347.1.
- 2-Phospho-D-glycerate <-> 3-Phosphoglycerate in the cytosol. 2-Phospho-D-glycerate 2,3-phosphomutase (EC 5.4.2.1, 5.4.2.11, 5.4.2.12), encoded by SCI77732.1 or SCI22197.1 or SCJ40458.1 or SCI98849.1.
- Ethanol + NAD <-> NADH + H+ + Acetaldehyde in the cytosol. Ethanol:NAD+ oxidoreductase (EC 1.1.1.1, 1.1.1.71), encoded by SCI41496.1 or SCJ41674.1 or SCI10882.1 or SCI90064.1 or SCJ10994.1.
- H2O + NAD + Acetaldehyde -> NADH + Acetate + 2 H+ in the cytosol. Acetaldehyde:NAD+ oxidoreductase (EC 1.2.1.3, 1.2.1.5), encoded by SCJ61342.1 or SCI13157.1.
- Glucose-1-phosphate <-> D-glucose-6-phosphate in the cytosol. alpha-D-Glucose 1-phosphate 1,6-phosphomutase (EC 5.4.2.2, 5.4.2.5), encoded by SCJ62488.1.
- D-Glucose <-> beta-D-Glucose in the cytosol. D-glucose 1-epimerase (EC 5.1.3.3), encoded by SCJ23846.1 or SCI98703.1.